AGORA2 Escherichia coli KTE135: Citric acid cycle
Organism: Escherichia coli KTE135
26 reactions and 40 genes.

1. aconitase (half-reaction A, Citrate hydro-lyase), EC 4.2.1.3
   Citrate <=> cis-Aconitate + H2O  (cytosol)
   Genes: A1YM_RS12485 or (A1YM_RS06900 and A1YM_RS06900)

2. aconitase (half-reaction B, Isocitrate hydro-lyase), EC 4.2.1.3
   cis-Aconitate + H2O <=> Isocitrate  (cytosol)
   Genes: A1YM_RS12485 or (A1YM_RS06900 and A1YM_RS06900)

3. isocitrate dehydrogenase NAD irreversible
   Isocitrate + NAD+ => 2-Oxoglutarate + CO2 + NADH  (cytosol)

4. 2-oxoglutarate dehydrogenase, EC 1.2.4.2
   2-Oxoglutarate + H+ + Thiamine diphosphate => 3-Carboxy-1-hydroxypropyl-ThPP + CO2  (cytosol)
   Genes: 1182718.3.1928_13.peg or 1182718.3.2533_11.peg or 1182718.3.2534_12.peg

5. 3-Carboxy-1-hydroxypropyl-ThPP:lipoamide, EC 1.2.4.2
   3-Carboxy-1-hydroxypropyl-ThPP + lipoamide <=> S-Succinyldihydrolipoamide + Thiamine diphosphate  (cytosol)
   Genes: 1182718.3.1928_13.peg or 1182718.3.2533_11.peg or 1182718.3.2534_12.peg

6. Isocitrate Dehydrogenase (NADP), EC 1.1.1.42
   Isocitrate + NADP+ => 2-Oxoglutarate + CO2 + NADPH  (cytosol)
   Genes: 1182718.3.2953_7.peg or 1182718.3.2959_7.peg

7. Isocitrate lyase, EC 4.1.3.1
   Isocitrate => glyoxylate + Succinate  (cytosol)
   Genes: 1182718.3.1443_41.peg

8. succinate dehydrogenase
   FAD + Succinate => FADH2 + Fumarate  (cytosol)

9. fumarate reductase, EC 1.3.99.1
   Fumarate + Menaquinol 8 => Menaquinone 8 + Succinate  (cytosol)
   Genes: 1182718.3.1592_26.peg or 1182718.3.1593_24.peg

10. Malate dehydrogenase (menaquinone 8 as acceptor), EC 1.1.5.4
   L-malate + Menaquinone 8 => Menaquinol 8 + Oxaloacetate  (cytosol)
   Genes: 1182718.3.4093_40.peg

11. Malate Dehydrogenase, EC 1.1.1.299, 1.1.1.37
   L-malate + NAD+ <=> H+ + NADH + Oxaloacetate  (cytosol)
   Genes: 1182718.3.2604_38.peg or 1182718.3.655_38.peg

12. ITP oxaloacetate carboxy lyase adding ITP phosphoenolpyruvate forming, irreversible
   ITP(3-) + Oxaloacetate => CO2 + IDP(3-) + Phosphoenolpyruvate  (cytosol)
   Genes: A1YM_RS16690

13. Oxaloacetate synthase, reversible, EC 2.3.3.1, 2.3.3.3, 4.1.3.7
   Citrate + CoA + H+ <=> Acetyl-CoA + H2O + Oxaloacetate  (cytosol)
   Genes: 1182718.3.2527.peg

14. phosphoenolpyruvate carboxykinase, EC 4.1.1.49
   ATP + Oxaloacetate => ADP + CO2 + Phosphoenolpyruvate  (cytosol)
   Genes: A1YM_RS17885

15. succinate dehydrogenase (irreversible) (menaquinone8)
   Menaquinone 8 + Succinate => Fumarate + Menaquinol 8  (cytosol)
   Genes: 1182718.3.1642_27.peg or 1182718.3.2529_29.peg or 1182718.3.2530_33.peg

16. fumarate reductase, EC 1.3.99.1
   2-Demethylmenaquinol 8 + Fumarate => 2-Demethylmenaquinone 8 + Succinate  (cytosol)
   Genes: 1182718.3.1592_26.peg or 1182718.3.1593_24.peg

17. succinate dehydrogenase (irreversible), EC 1.3.5.2
   Ubiquinone-8 + Succinate => Fumarate + Ubiquinol-8  (cytosol)
   Genes: 1182718.3.1642_27.peg or 1182718.3.2529_29.peg or 1182718.3.2530_33.peg

18. fumarate reductase, EC 1.3.99.1
   Fumarate + Ubiquinol-8 => Ubiquinone-8 + Succinate  (cytosol)

19. succinyl-CoA synthetase (ADP-forming), EC 6.2.1.5
   ATP + CoA + Succinate <=> ADP + phosphate + Succinyl-CoA  (cytosol)
   Genes: 1182718.3.2535_21.peg or 1182718.3.2536_20.peg

20. succinyl-CoA:enzyme N6-(dihydrolipoyl)lysine S-succinyltransferase, irreversible
   dihydrolipoamide + Succinyl-CoA => S-Succinyldihydrolipoamide + CoA  (cytosol)
   Genes: 1182718.3.1928_13.peg or 1182718.3.2533_11.peg or 1182718.3.2534_12.peg

21. Fumarase, EC 4.2.1.2
   Fumarate + H2O <=> L-malate  (cytosol)
   Genes: 1182718.3.1560_34.peg or 1182718.3.1578_36.peg or 1182718.3.3422_36.peg or 1182718.3.3423_34.peg

22. (S)-Malate:FAD oxidoreductase, irreversible
   FAD + L-malate => FADH2 + Oxaloacetate  (cytosol)
   Genes: WP_000758074.1 or A1YM_RS02030

23. Malate dehydrogenase (ubiquinone 8 as acceptor), EC 1.1.5.4
   L-malate + Ubiquinone-8 => Oxaloacetate + Ubiquinol-8  (cytosol)
   Genes: 1182718.3.4093_40.peg

24. malic enzyme (NAD), EC 1.1.1.38
   L-malate + NAD+ => CO2 + NADH + Pyruvate  (cytosol)
   Genes: A1YM_RS06055 or WP_000433475.1

25. Citrate Lyase, EC 4.1.3.6
   Citrate => Acetate + Oxaloacetate  (cytosol)
   Genes: A1YM_RS10040 or A1YM_RS10045 or A1YM_RS10035

26. succinate dehyrdogenase, EC 1.3.99.1
   FADH2 + Ubiquinone-8 <=> FAD + Ubiquinol-8  (cytosol)
   Genes: ((A1YM_RS09555 or A1YM_RS14100) and (A1YM_RS14095 or A1YM_RS13845 or A1YM_RS09560 or WP_000775540.1)) or A1YM_RS09570 or A1YM_RS09565